One subsystem of Fig3A_workspace (cristalzucsd/Achromobacter_xylosoxidans), a genome-scale metabolic model of Achromobacter: 3 reactions and 4 genes.
The model file names no subsystems; reactions are grouped by the subsystem or pathway that their identifiers have in BiGG, VMH, KEGG or MetaCyc, so a group may be only a fragment of its pathway.

1. Acetolactate synthase (step 2)
   2-(alpha-Hydroxyethyl)thiamine diphosphate + Pyruvate → (S)-2-Acetolactate + Thiamine diphosphate  (cytosol)
   Genes: G_fig_222_273_peg_1220 [fig_222_273_peg_1220] or G_fig_222_273_peg_2555 [fig_222_273_peg_2555] or G_fig_222_273_peg_5584 [fig_222_273_peg_5584] or G_fig_222_273_peg_71 [fig_222_273_peg_71]

2. Ketol-acid reductoisomerase
   (S)-2-Aceto-2-hydroxybutanoate → (R)-3-Hydroxy-3-methyl-2-oxopentanoate  (cytosol)

3. Ketol-acid reductoisomerase, (R)-2,3-Dihydroxy-3-methylpentanoate forming
   (R)-3-Hydroxy-3-methyl-2-oxopentanoate + H+ + NADPH → (R)-2,3-Dihydroxy-3-methylpentanoate + NADP+  (cytosol)

Subsystem: Amino acid metabolism: Valine, Leucine and Isoleucine biosynthesis